SRR9274826.asm1 (Gibbons-Lab/2021_microbiome_course_data): Amino acid metabolism: Valine, Leucine and Isoleucine biosynthesis
Organism: an organism or community that the file does not name
3 reactions and 3 genes.
The model file names no subsystems; reactions are grouped by the subsystem or pathway that their identifiers have in BiGG, VMH, KEGG or MetaCyc, so a group may be only a fragment of its pathway.

reaction | equation | compartment | EC | gene rule | PMID
Acetolactate synthase (step 2) | 2-(alpha-Hydroxyethyl)thiamine diphosphate + Pyruvate => (S)-2-Acetolactate + Thiamine diphosphate | cytosol | - | k141_39_37 or k141_39_38 | -
Ketol-acid reductoisomerase | (S)-2-Aceto-2-hydroxybutanoate => (R)-3-Hydroxy-3-methyl-2-oxopentanoate | cytosol | - | k141_46_174 | -
Ketol-acid reductoisomerase, (R)-2,3-Dihydroxy-3-methylpentanoate forming | (R)-3-Hydroxy-3-methyl-2-oxopentanoate + H+ + NADPH => (R)-2,3-Dihydroxy-3-methylpentanoate + NADP+ | cytosol | - | k141_46_174 | -